AGORA2 Escherichia coli EC4100B: CoA synthesis
Organism: Escherichia coli EC4100B
13 reactions and 11 genes.

1. ATP:Pantothenate 4-Phosphotransferase (r0578), EC 2.7.1.33
   ATP + pantetheine ⇌ ADP + H+ + Pantetheine 4-phosphate  (cytosol)
   Genes: 945434.3.3053_7.peg

2. Phosphopantetheine Adenylyltransferase (Ec 2.7.7.3) (PTPAT)
   ATP + H+ + Pantetheine 4-phosphate → Dephospho-CoA + Diphosphate  (cytosol)
   Genes: 945434.3.1404_15.peg

3. Dephospho Coenzyme A Kinase (DPCOAK), EC 2.7.1.24
   ATP + Dephospho-CoA → ADP + CoA + H+  (cytosol)
   Genes: 945434.3.1964_12.peg

4. 2 dehydropantoate formaldehyde lyase 3 methyl 2 oxobutanoate forming (2DHPL)
   2-Dehydropantoate ⇌ 3-methyl-2-oxobutanoate + formaldehyde  (cytosol)
   Genes: ECOL_RS09355

5. 3-methyl-2-oxobutanoate hydroxymethyltransferase (MOHMT), EC 2.1.2.11
   3-methyl-2-oxobutanoate + H2O + 5,10-Methylenetetrahydrofolate → 2-Dehydropantoate + 5,6,7,8-Tetrahydrofolate  (cytosol)
   Genes: 945434.3.1930.peg

6. 2-dehydropantoate 2-reductase (DPR), EC 1.1.1.169
   2-Dehydropantoate + H+ + NADPH → NADP+ + (R)-Pantoate  (cytosol)
   Genes: 945434.3.903.peg

7. pantothenate synthase (PANTS), EC 6.3.2.1
   beta-alanine + ATP + (R)-Pantoate → AMP + H+ + (R)-Pantothenate + Diphosphate  (cytosol)
   Genes: 945434.3.1931.peg

8. Pantothenate Kinase (PNTK), EC 2.7.1.33
   ATP + (R)-Pantothenate → D-4-Phosphopantothenate + ADP + H+  (cytosol)
   Genes: 945434.3.3053_7.peg

9. Phosphopantothenate-Cysteine Ligase (PPNCL3), EC 6.3.2.-, 6.3.2.5
   D-4-Phosphopantothenate + ATP + L-cysteine → N-((R)-4-Phosphopantothenoyl)-L-cysteine + AMP + H+ + Diphosphate  (cytosol)
   Genes: ECOL_RS16685

10. Phosphopantothenoylcysteine Decarboxylase (PPCDC), EC 4.1.1.36
   N-((R)-4-Phosphopantothenoyl)-L-cysteine + H+ → CO2 + Pantetheine 4-phosphate  (cytosol)
   Genes: 945434.3.1399.peg

11. (R)-4-Phosphopantothenate:L-Cysteine Ligase Ec:6.3.2.5 (r0671)
   D-4-Phosphopantothenate + CTP + L-cysteine → N-((R)-4-Phosphopantothenoyl)-L-cysteine + CMP + H+ + Diphosphate  (cytosol)
   Genes: 945434.3.1399.peg

12. acyl-carrier protein synthase (ACPS1), EC 2.7.8.7
   apoprotein + CoA → acyl carrier protein + H+ + adenosine 3,5-bismonophosphate(4-)  (cytosol)
   Genes: ECOL_RS09500

13. [acyl-carrier-protein] phosphodiesterase (ACPpds), EC 3.1.4.14
   acyl carrier protein + H2O → apoprotein + H+ + Pantetheine 4-phosphate  (cytosol)
   Genes: ECOL_RS18870